AGORA2 Escherichia coli EC4196: Glycine, serine, alanine, and threonine metabolism
Organism: Escherichia coli EC4196
21 reactions and 32 genes.

1. aspartate kinase, irreversible
   L-aspartate + ATP => 4-Phospho-L-aspartate + ADP  (cytosol)
   Genes: 1005524.3.4703.peg or 1005524.3.4784.peg or 1005524.3.5176.peg

2. aspartate-semialdehyde dehydrogenase, EC 1.2.1.11
   L-Aspartate 4-semialdehyde + NADP+ + phosphate <=> 4-Phospho-L-aspartate + H+ + NADPH  (cytosol)
   Genes: 1005524.3.4098_2.peg

3. choline dehydrogenase, EC 1.1.1.-, 1.1.1.1
   Choline + NAD+ => betaine aldehyde + H+ + NADH  (cytosol)
   Genes: ECEC4196_RS23900 or (ECEC4196_RS01020 or ECEC4196_RS18060 or ECEC4196_RS04610 or ECEC4196_RS16530 or ECEC4196_RS23805)

4. betaine-aldehyde dehydrogenase, EC 1.2.1.8
   betaine aldehyde + H2O + NAD+ => glycine betaine + 2 H+ + NADH  (cytosol)
   Genes: ECEC4196_RS23895

5. betaine-aldehyde dehydrogenase, EC 1.2.1.8
   betaine aldehyde + H2O + NADP+ => glycine betaine + 2 H+ + NADPH  (cytosol)
   Genes: ECEC4196_RS23895

6. homoserine dehydrogenase (NADH), EC 1.1.1.3
   L-homoserine + NAD+ <=> L-Aspartate 4-semialdehyde + H+ + NADH  (cytosol)
   Genes: 1005524.3.4703_1.peg or 1005524.3.5176_1.peg

7. homoserine dehydrogenase (NADPH), EC 1.1.1.3
   L-homoserine + NADP+ <=> L-Aspartate 4-semialdehyde + H+ + NADPH  (cytosol)
   Genes: 1005524.3.4703.peg or 1005524.3.5176.peg

8. homoserine kinase, EC 2.7.1.39
   ATP + L-homoserine => ADP + H+ + O-phosphonato-L-homoserine(2-)  (cytosol)
   Genes: 1005524.3.5177_6.peg

9. Threonine Synthase, EC 4.2.3.1
   H2O + O-phosphonato-L-homoserine(2-) => phosphate + L-threonine  (cytosol)
   Genes: 1005524.3.5178.peg

10. Threonine aldolase
   L-threonine => Acetaldehyde + Glycine  (cytosol)
   Genes: 1005524.3.8.peg

11. glycine-cleavage complex, EC 1.4.4.2
   Glycine + H+ + Lipoylprotein => S-Aminomethyldihydrolipoylprotein + CO2  (cytosol)
   Genes: ECEC4196_RS08020

12. glycine cleavage complex, EC 2.1.2.10
   S-Aminomethyldihydrolipoylprotein + 5,6,7,8-Tetrahydrofolate => Dihydrolipolprotein + 5,10-Methylenetetrahydrofolate + Ammonium  (cytosol)
   Genes: (ECEC4196_RS08015 and ECEC4196_RS08010) or (WP_001028610.1 or ECEC4196_RS09935)

13. glycine-cleavage complex, EC 1.8.1.4
   Dihydrolipolprotein + NAD+ => H+ + Lipoylprotein + NADH  (cytosol)
   Genes: ECEC4196_RS24975 or (ECEC4196_RS08015 and ECEC4196_RS08020) or (unknown gene and ECEC4196_RS08015 and unknown gene)

14. Glycine Hydroxymethyltransferase, Reversible, EC 2.1.2.1
   L-serine + 5,6,7,8-Tetrahydrofolate <=> Glycine + H2O + 5,10-Methylenetetrahydrofolate  (cytosol)
   Genes: 1005524.3.3211.peg

15. glycine C-acetyltransferase, EC 2.3.1.29
   Acetyl-CoA + Glycine <=> L-2-amino-3-oxobutanoic acid + CoA  (cytosol)
   Genes: 1005524.3.4334_4.peg

16. L-threonine dehydrogenase, EC 1.1.1.103
   NAD+ + L-threonine => L-2-amino-3-oxobutanoic acid + H+ + NADH  (cytosol)
   Genes: 1005524.3.4333.peg

17. L-Threonine Deaminase, EC 4.3.1.19
   L-threonine => 2-Oxobutanoate + Ammonium  (cytosol)
   Genes: 1005524.3.3801_2.peg or 1005524.3.4528_3.peg

18. O-carbamoyl-L-serine ammonia-lyase (decarboxylating; pyruvate-forming)
   H2O + H+ + O-Carbamoyl-L-serine <=> CO2 + 2 Ammonium + Pyruvate  (cytosol)
   Genes: WP_000626399.1

19. Phosphoserine Transaminase, EC 2.6.1.52
   3-phosphonatooxypyruvate(3-) + L-glutamate => 2-Oxoglutarate + O-Phospho-L-serine  (cytosol)
   Genes: 1005524.3.2698_2.peg

20. Phosphoserine Phosphatase (L-Serine), EC 3.1.3.3
   H2O + O-Phospho-L-serine => phosphate + L-serine  (cytosol)
   Genes: 1005524.3.5159_4.peg

21. d_Serine deaminase, EC 4.3.1.18
   D-serine => Ammonium + Pyruvate  (cytosol)
   Genes: ECEC4196_RS10540 or WP_000426437.1